Path2Models BMID000000141239: Carbon fixation in photosynthetic organisms
Organism: Clostridium beijerinckii (strain ATCC 51743 / NCIMB 8052)
21 reactions and 60 genes.
The model assigns no subsystems; reactions are grouped by the KEGG pathway of their KEGG reaction, so a group may be only a fragment of its pathway. Arrows are two-way because the pipeline did not curate directions.

- D-fructofuranose 1,6-bisphosphate(4-) <-> D-glyceraldehyde 3-phosphate + glycerone phosphate in the intracellular. D-fructose-1,6-bisphosphate D-glyceraldehyde-3-phosphate-lyase (glycerone-phosphate-forming) (EC 4.1.2.13), encoded by Cbei_1903 or Cbei_3039 or Cbei_4551 or MetaCyc_GHL5_1982_MONOMER or MetaCyc_GHL5_3133_MONOMER or MetaCyc_GHL5_4653_MONOMER. KEGG R01068, R01070.
- H(+) + NADH(2-) + 3-phosphonato-D-glyceroyl phosphate(4-) <-> D-glyceraldehyde 3-phosphate + NAD(+) + phosphate in the intracellular. D-glyceraldehyde-3-phosphate:NAD+ oxidoreductase (phosphorylating) (EC 1.2.1.12, 1.2.1.13, 1.2.1.59), encoded by Cbei_0597 or MetaCyc_GHL5_662_MONOMER. KEGG R01061.
- glycerone phosphate <-> D-glyceraldehyde 3-phosphate in the intracellular. D-glyceraldehyde-3-phosphate aldose-ketose-isomerase (EC 5.3.1.1), encoded by Cbei_0599 or MetaCyc_GHL5_664_MONOMER. KEGG R01015.
- sedoheptulose 7-phosphate(2-) + D-glyceraldehyde 3-phosphate <-> D-xylulose 5-phosphate(2-) + D-ribose 5-phosphate in the intracellular. Sedoheptulose-7-phosphate:D-glyceraldehyde-3-phosphate glycolaldehyde transferase (EC 2.2.1.1), encoded by Cbei_0224 or Cbei_0225 or Cbei_0545 or Cbei_0546 or Cbei_2387 or Cbei_4453 or Cbei_4644 or Cbei_4870 or Cbei_4871 or MetaCyc_GHL5_597_MONOMER or MetaCyc_GHL5_2476_MONOMER or MetaCyc_GHL5_4555_MONOMER or MetaCyc_GHL5_4746_MONOMER. KEGG R01641.
- D-ribulose 5-phosphate(2-) <-> D-ribose 5-phosphate in the intracellular. D-ribose-5-phosphate aldose-ketose-isomerase (EC 5.3.1.20, 5.3.1.6), encoded by Cbei_0227 or Cbei_0407 or Cbei_0548 or Cbei_0761 or Cbei_2367 or MetaCyc_GHL5_827_MONOMER or MetaCyc_GHL5_2456_MONOMER. KEGG R01056.
- D-xylulose 5-phosphate(2-) <-> D-ribulose 5-phosphate(2-) in the intracellular. D-Ribulose-5-phosphate 3-epimerase (EC 5.1.3.1), encoded by Cbei_0226 or Cbei_0529 or Cbei_1153 or MetaCyc_GHL5_257_MONOMER or MetaCyc_GHL5_594_MONOMER or MetaCyc_GHL5_612_MONOMER or MetaCyc_GHL5_1225_MONOMER. KEGG R01529.
- H(+) + D-ribulose 1,5-bisphosphate(4-) + ADP <-> D-ribulose 5-phosphate(2-) + ATP in the intracellular. ATP:D-ribulose-5-phosphate 1-phosphotransferase (EC 2.7.1.19), encoded by MetaCyc_GHL5_4614_MONOMER. KEGG R01523.
- D-xylulose 5-phosphate(2-) + D-erythrose 4-phosphate(2-) <-> D-glyceraldehyde 3-phosphate + beta-D-fructofuranose 6-phosphate(2-) in the intracellular. D-Fructose 6-phosphate:D-glyceraldehyde-3-phosphate glycolaldehyde transferase (EC 2.2.1.1), encoded by Cbei_0224 or Cbei_0225 or Cbei_0545 or Cbei_0546 or Cbei_2387 or Cbei_4453 or Cbei_4644 or Cbei_4870 or Cbei_4871 or MetaCyc_GHL5_597_MONOMER or MetaCyc_GHL5_2476_MONOMER or MetaCyc_GHL5_4555_MONOMER or MetaCyc_GHL5_4746_MONOMER. KEGG R01067, R01830.
- H(+) + 3-phosphonato-D-glyceroyl phosphate(4-) + NADPH <-> NADP(+) + D-glyceraldehyde 3-phosphate + phosphate in the intracellular. D-glyceraldehyde-3-phosphate:NADP+ oxidoreductase (phosphorylating) (EC 1.2.1.13, 1.2.1.59), encoded by Cbei_0597. KEGG R01063.
- H2O + acetyl phosphate(2-) + D-glyceraldehyde 3-phosphate <-> D-xylulose 5-phosphate(2-) + phosphate in the intracellular. D-Xylulose 5-phosphate D-glyceraldehyde-3-phosphate-lyase (adding phosphate; acetyl-phosphate-forming) (EC 4.1.2.22, 4.1.2.9), no gene assigned. KEGG R01621.
- CO(2) + pyruvate + NADPH <-> NADP(+) + (S)-malate in the intracellular. (S)-Malate:NADP+ oxidoreductase(oxaloacetate-decarboxylating) (EC 1.1.1.38, 1.1.1.39, 1.1.1.40, 4.1.1.3), encoded by MetaCyc_GHL5_4110_MONOMER or MetaCyc_GHL5_5214_MONOMER. KEGG R00216.
- NAD(+) + (S)-malate <-> NADH(2-) + CO(2) + pyruvate in the intracellular. (S)-malate:NAD+ oxidoreductase (decarboxylating) (EC 1.1.1.38, 1.1.1.39, 1.1.1.40, 4.1.1.3), encoded by Cbei_4008 or Cbei_5075 or MetaCyc_GHL5_4110_MONOMER or MetaCyc_GHL5_5214_MONOMER. KEGG R00214.
- CO(2) + ADP + phosphoenolpyruvate <-> ATP + oxaloacetate in the intracellular. ATP:oxaloacetate carboxy-lyase (transphosphorylating;phosphoenolpyruvate-forming) (EC 4.1.1.49), no gene assigned. KEGG R00341.
- oxaloacetate + L-glutamate <-> 2-oxoglutarate + L-aspartate(1-) in the intracellular. L-Aspartate:2-oxoglutarate aminotransferase (EC 2.6.1.1), encoded by Cbei_4316 or Cbei_4794 or MetaCyc_GHL5_2004_MONOMER or MetaCyc_GHL5_4896_MONOMER. KEGG R00355.
- pyruvate + L-glutamate <-> 2-oxoglutarate + L-alanine zwitterion in the intracellular. L-Alanine:2-oxoglutarate aminotransferase (EC 2.6.1.2), encoded by Cbei_4316 or Cbei_4794. KEGG R00258.
- H(+) + oxaloacetate + NADPH <-> NADP(+) + (S)-malate in the intracellular. (S)-malate:NADP+ oxidoreductase (EC 1.1.1.299, 1.1.1.82), encoded by MetaCyc_GHL5_4110_MONOMER or MetaCyc_GHL5_5214_MONOMER. KEGG R00343.
- H(+) + NADH(2-) + oxaloacetate <-> NAD(+) + (S)-malate in the intracellular. (S)-malate:NAD+ oxidoreductase (EC 1.1.1.299, 1.1.1.37, 1.1.1.38), encoded by MetaCyc_GHL5_1086_MONOMER. KEGG R00342.
- pyruvate + ATP + phosphate <-> H(+) + diphosphate(3-) + AMP + phosphoenolpyruvate in the intracellular. ATP:pyruvate,phosphate phosphotransferase (EC 2.7.9.1), encoded by Cbei_0849 or MetaCyc_GHL5_920_MONOMER or MetaCyc_GHL5_3958_MONOMER or MetaCyc_GHL5_3961_MONOMER. KEGG R00206.
- H2O + D-fructofuranose 1,6-bisphosphate(4-) <-> beta-D-fructofuranose 6-phosphate(2-) + phosphate in the intracellular. D-Fructose-1,6-bisphosphate 1-phosphohydrolase (EC 3.1.3.11), encoded by Cbei_2467 or Cbei_4541 or Cbei_0584 or Cbei_0998 or Cbei_4852 or MetaCyc_GHL5_2555_MONOMER or MetaCyc_GHL5_4643_MONOMER. KEGG R00762, R04780.
- D-erythrose 4-phosphate(2-) + glycerone phosphate <-> sedoheptulose 1,7-bisphosphate(4-) in the intracellular. Sedoheptulose 1,7-bisphosphate D-glyceraldehyde-3-phosphate-lyase (EC 4.1.2.-, 4.1.2.13), encoded by Cbei_1903 or Cbei_3039 or Cbei_4551. KEGG R01829.
- 3-phosphonato-D-glyceroyl phosphate(4-) + ADP <-> 3-phospho-D-glycerate + ATP in the intracellular. ATP:3-phospho-D-glycerate 1-phosphotransferase (EC 2.7.2.3), encoded by Cbei_0598 or MetaCyc_GHL5_663_MONOMER. KEGG R01512.